Pathway: Nucleotide metabolism - Bacillus sp. BH072
KEGG pathway bacb01232
Organism: Bacillus sp. BH072 (Prokaryotes > Bacteria > Bacilli > Bacillus)
Projected from a reference pathway through KEGG orthologs, so not all of it need apply to this organism.
Class: Pathway map

## Deoxyribonucleotide biosynthesis, ADP/GDP/CDP/UDP => dATP/dGTP/dCTP/dUTP (module M00053, complete in this genome)
(1) ADP => dADP. dADP + Thioredoxin disulfide + H2O <=> Thioredoxin + ADP (R02017, EC 1.17.4.1). Catalysed by ribonucleoside-diphosphate reductase alpha chain: OY17_11705; ribonucleoside-diphosphate reductase beta chain: OY17_11710.
(2) dADP <=> dATP. ATP + dADP <=> ADP + dATP (R01137, EC 2.7.4.6). Catalysed by nucleoside-diphosphate kinase: OY17_13725.
(3) New starting compound: GDP => dGDP. dGDP + Thioredoxin disulfide + H2O <=> GDP + Thioredoxin (R02019, EC 1.17.4.1). Catalysed by ribonucleoside-diphosphate reductase alpha chain: OY17_11705; ribonucleoside-diphosphate reductase beta chain: OY17_11710.
(4) dGDP <=> dGTP. ATP + dGDP <=> ADP + dGTP (R01857, EC 2.7.4.6). Catalysed by nucleoside-diphosphate kinase: OY17_13725.
(5) New starting compound: CDP => dCDP. dCDP + Thioredoxin disulfide + H2O <=> Thioredoxin + CDP (R02024, EC 1.17.4.1). Catalysed by ribonucleoside-diphosphate reductase alpha chain: OY17_11705; ribonucleoside-diphosphate reductase beta chain: OY17_11710.
(6) dCDP <=> dCTP. ATP + dCDP <=> ADP + dCTP (R02326, EC 2.7.4.6). Catalysed by nucleoside-diphosphate kinase: OY17_13725.
(7) New starting compound: UDP <=> dUDP. dUDP + Thioredoxin disulfide + H2O <=> Thioredoxin + UDP (R02018, EC 1.17.4.1). Catalysed by ribonucleoside-diphosphate reductase alpha chain: OY17_11705; ribonucleoside-diphosphate reductase beta chain: OY17_11710.
(8) dUDP <=> dUTP. ATP + dUDP <=> ADP + dUTP (R02331, EC 2.7.4.6). Catalysed by nucleoside-diphosphate kinase: OY17_13725.

## Pyrimidine deoxyribonucleotide biosynthesis, UDP => dTTP (module M00938, complete in this genome)
(1) UDP <=> dUDP. Reaction R02018 (OY17_11705, OY17_11710), as in step 7 of module M00053.
(2) dUDP <=> dUTP. Reaction R02331 (OY17_13725), as in step 8 of module M00053.
(3) dUTP => dUMP. dUTP + H2O <=> dUMP + Diphosphate (R02100, EC 3.6.1.23). Catalysed by dUTP diphosphatase: OY17_11945.
(4) dUMP => dTMP. dUMP + 5,10-Methylenetetrahydrofolate <=> Dihydrofolate + dTMP (R02101, EC 2.1.1.45). Catalysed by thymidylate synthase: OY17_05470, OY17_13020.
(5) dTMP => dTDP. ATP + dTMP <=> ADP + dTDP (R02094, EC 2.7.4.9). Catalysed by dTMP kinase: OY17_02935.
(6) dTDP <=> dTTP. ATP + dTDP <=> ADP + dTTP (R02093, EC 2.7.4.6). Catalysed by nucleoside-diphosphate kinase: OY17_13725.

## Guanine ribonucleotide biosynthesis, IMP => GDP,GTP (module M00050, complete in this genome)
(1) IMP => Xanthosine 5'-phosphate. IMP + NAD+ + H2O <=> Xanthosine 5'-phosphate + NADH + H+ (R01130, EC 1.1.1.205). Catalysed by IMP dehydrogenase: OY17_02805.
(2) Xanthosine 5'-phosphate => GMP. ATP + Xanthosine 5'-phosphate + Ammonia <=> AMP + Diphosphate + GMP (R01230, EC 6.3.5.2). Catalysed by GMP synthase (glutamine-hydrolysing): OY17_05990. Alternatively: ATP + Xanthosine 5'-phosphate + L-Glutamine + H2O <=> AMP + Diphosphate + GMP + L-Glutamate (R01231, EC 6.3.5.2). Catalysed by GMP synthase (glutamine-hydrolysing): OY17_05990.
(3) GMP <=> GDP. ATP + GMP <=> ADP + GDP (R00332, EC 2.7.4.8). Catalysed by guanylate kinase: OY17_10835.
(4) GDP <=> GTP. ATP + GDP <=> ADP + GTP (R00330, EC 2.7.4.6). Catalysed by nucleoside-diphosphate kinase: OY17_13725.

## Pyrimidine ribonucleotide biosynthesis, UMP => UDP/UTP,CDP/CTP (module M00052, complete in this genome)
(1) UMP <=> UDP. ATP + UMP <=> ADP + UDP (R00158, EC 2.7.4.22). Catalysed by uridylate kinase: pyrH (OY17_11255).
(2) UDP <=> UTP. ATP + UDP <=> ADP + UTP (R00156, EC 2.7.4.6). Catalysed by nucleoside-diphosphate kinase: OY17_13725.
(3) UTP => CTP. ATP + UTP + Ammonia <=> ADP + Orthophosphate + CTP (R00571, EC 6.3.4.2). Catalysed by CTP synthase: OY17_00830. Alternatively: ATP + UTP + L-Glutamine + H2O <=> ADP + Orthophosphate + CTP + L-Glutamate (R00573, EC 6.3.4.2). Catalysed by CTP synthase: OY17_00830.
(4) CTP <=> CDP. ATP + CDP <=> ADP + CTP (R00570, EC 2.7.4.6). Catalysed by nucleoside-diphosphate kinase: OY17_13725.

## Adenine ribonucleotide biosynthesis, IMP => ADP,ATP (module M00049, complete in this genome)
(1) IMP => N6-(1,2-Dicarboxyethyl)-AMP. GTP + IMP + L-Aspartate <=> GDP + Orthophosphate + N6-(1,2-Dicarboxyethyl)-AMP (R01135, EC 6.3.4.4). Catalysed by adenylosuccinate synthase: OY17_02395.
(2) N6-(1,2-Dicarboxyethyl)-AMP => AMP. N6-(1,2-Dicarboxyethyl)-AMP <=> Fumarate + AMP (R01083, EC 4.3.2.2). Catalysed by adenylosuccinate lyase: OY17_06060.
(3) AMP <=> ADP. ATP + AMP <=> 2 ADP (R00127, EC 2.7.4.3). Catalysed by adenylate kinase: OY17_03560.
(4) ADP <=> ATP. ATP + NDP <=> ADP + Nucleoside triphosphate (R00331, EC 2.7.4.6). Catalysed by nucleoside-diphosphate kinase: OY17_13725.

## Adenine ribonucleotide degradation, AMP => Urate (module M00958, partly present)
(1) AMP => IMP. Reaction R00181. No gene is listed for this step.
(2) IMP => Inosine. IMP + H2O <=> Inosine + Orthophosphate (R01126, EC 3.1.3.5). Catalysed by 5'-nucleotidase: OY17_07405, OY17_18060; 2',3'-cyclic-nucleotide 2'-phosphodiesterase / 3'-nucleotidase / 5'-nucleotidase: cpdB (OY17_06645).
(3) From the substrate of step 1: AMP => Adenosine. AMP + H2O <=> Adenosine + Orthophosphate (R00183, EC 3.1.3.5). Catalysed by 5'-nucleotidase: OY17_07405, OY17_18060; 2',3'-cyclic-nucleotide 2'-phosphodiesterase / 3'-nucleotidase / 5'-nucleotidase: cpdB.
(4) Adenosine => Inosine. Adenosine + H2O <=> Inosine + Ammonia (R01560, EC 3.5.4.4). Catalysed by purine-nucleoside/S-methyl-5'-thioadenosine phosphorylase / adenosine deaminase: OY17_10670.
(5) Inosine <=> Hypoxanthine. Inosine + Orthophosphate <=> Hypoxanthine + alpha-D-Ribose 1-phosphate (R01863, EC 2.4.2.1). Catalysed by purine-nucleoside phosphorylase: OY17_14070; purine-nucleoside phosphorylase: OY17_12845; purine-nucleoside/S-methyl-5'-thioadenosine phosphorylase / adenosine deaminase: OY17_10670.
(6) Hypoxanthine => Xanthine. Reaction R01768 or R01769. No gene is listed for this step.
(7) Xanthine => Urate. Reaction R02103 or R02107. No gene is listed for this step.

## Guanine ribonucleotide degradation, GMP => Urate (module M00959, partly present)
(1) GMP => Guanosine. GMP + H2O <=> Guanosine + Orthophosphate (R01227, EC 3.1.3.5). Catalysed by 5'-nucleotidase: OY17_07405, OY17_18060; 2',3'-cyclic-nucleotide 2'-phosphodiesterase / 3'-nucleotidase / 5'-nucleotidase: cpdB.
(2) Guanosine <=> Guanine. Guanosine + Orthophosphate <=> Guanine + alpha-D-Ribose 1-phosphate (R02147, EC 2.4.2.1). Catalysed by purine-nucleoside phosphorylase: OY17_14070; purine-nucleoside phosphorylase: OY17_12845; purine-nucleoside/S-methyl-5'-thioadenosine phosphorylase / adenosine deaminase: OY17_10670.
(3) Guanine => Xanthine. Reaction R01676. No gene is listed for this step.
(4) Xanthine => Urate. Reaction R02103 or R02107. No gene is listed for this step.

## Further reactions
* Adenine <=> AMP. AMP + Diphosphate <=> Adenine + 5-Phospho-alpha-D-ribose 1-diphosphate (R00190, EC 2.4.2.7). Catalysed by adenine phosphoribosyltransferase: OY17_15635.
* Adenine => Hypoxanthine. Adenine + H2O <=> Hypoxanthine + Ammonia (R01244, EC 3.5.4.2). Catalysed by adenine deaminase: OY17_06115, OY17_10225.
* Hypoxanthine => IMP. IMP + Diphosphate <=> Hypoxanthine + 5-Phospho-alpha-D-ribose 1-diphosphate (R01132, EC 2.4.2.8). Catalysed by hypoxanthine phosphoribosyltransferase: OY17_03145.
* GMP => IMP. IMP + Ammonia + NADP+ <=> GMP + NADPH + H+ (R01134, EC 1.7.1.7). Catalysed by GMP reductase: OY17_17910.
* Deoxyguanosine => dGMP. ATP + Deoxyguanosine <=> ADP + dGMP (R01967, EC 2.7.1.113). Catalysed by deoxyguanosine kinase: OY17_02845.
* dGMP => Deoxyguanosine. dGMP + H2O <=> Deoxyguanosine + Orthophosphate (R01968, EC 3.1.3.5). Catalysed by 5'-nucleotidase: OY17_07405, OY17_18060; 2',3'-cyclic-nucleotide 2'-phosphodiesterase / 3'-nucleotidase / 5'-nucleotidase: cpdB.
* Deoxyguanosine <=> Guanine. Deoxyguanosine + Orthophosphate <=> Guanine + 2-Deoxy-D-ribose 1-phosphate (R01969, EC 2.4.2.1). Catalysed by purine-nucleoside phosphorylase: OY17_14070; purine-nucleoside phosphorylase: OY17_12845.
* Guanine => GMP. GMP + Diphosphate <=> Guanine + 5-Phospho-alpha-D-ribose 1-diphosphate (R01229, EC 2.4.2.22, 2.4.2.8). Catalysed by hypoxanthine phosphoribosyltransferase: OY17_03145; xanthine phosphoribosyltransferase: OY17_13425.
* dGMP <=> dGDP. ATP + dGMP <=> ADP + dGDP (R02090, EC 2.7.4.8). Catalysed by guanylate kinase: OY17_10835.
* Uracil => UMP. UMP + Diphosphate <=> Uracil + 5-Phospho-alpha-D-ribose 1-diphosphate (R00966, EC 2.4.2.9). Catalysed by uracil phosphoribosyltransferase: upp (OY17_00700); pyrimidine operon attenuation protein / uracil phosphoribosyltransferase: OY17_10725.
* UMP => Uridine. UMP + H2O <=> Uridine + Orthophosphate (R00963, EC 3.1.3.5). Catalysed by 5'-nucleotidase: OY17_07405, OY17_18060; 2',3'-cyclic-nucleotide 2'-phosphodiesterase / 3'-nucleotidase / 5'-nucleotidase: cpdB.
* Uridine => UMP. ATP + Uridine <=> ADP + UMP (R00964, EC 2.7.1.48). Catalysed by uridine kinase: OY17_15495.
* Uridine => UMP. GTP + Uridine <=> GDP + UMP (R00968, EC 2.7.1.48). Catalysed by uridine kinase: OY17_15495.
* Uridine <=> Uracil. Uridine + Orthophosphate <=> Uracil + alpha-D-Ribose 1-phosphate (R01876, EC 2.4.2.2). Catalysed by pyrimidine-nucleoside phosphorylase: deoA (OY17_01890).
* CMP => Cytidine. CMP + H2O <=> Cytidine + Orthophosphate (R00511, EC 3.1.3.5). Catalysed by 5'-nucleotidase: OY17_07405, OY17_18060; 2',3'-cyclic-nucleotide 2'-phosphodiesterase / 3'-nucleotidase / 5'-nucleotidase: cpdB.
* Cytidine => CMP. ATP + Cytidine <=> ADP + CMP (R00513, EC 2.7.1.48). Catalysed by uridine kinase: OY17_15495.
* CMP <=> CDP. ATP + CMP <=> ADP + CDP (R00512, EC 2.7.4.25). Catalysed by CMP/dCMP kinase: OY17_13800.
* Cytidine => CMP. GTP + Cytidine <=> GDP + CMP (R00517, EC 2.7.1.48). Catalysed by uridine kinase: OY17_15495.
* Cytidine => Uridine. Cytidine + H2O <=> Uridine + Ammonia (R01878, EC 3.5.4.5). Catalysed by cytidine deaminase: OY17_15055.
* Cytidine <=> Cytosine. Cytidine + Orthophosphate <=> Cytosine + alpha-D-Ribose 1-phosphate (R02296, EC 2.4.2.2). Catalysed by pyrimidine-nucleoside phosphorylase: deoA.
* dCMP => dUMP. dCMP + H2O <=> dUMP + Ammonia (R01663, EC 3.5.4.12). Catalysed by dCMP deaminase: OY17_15200.
* dUMP => dUDP. ATP + dUMP <=> ADP + dUDP (R02098, EC 2.7.4.9). Catalysed by dTMP kinase: OY17_02935.
* dUMP => Deoxyuridine. dUMP + H2O <=> Deoxyuridine + Orthophosphate (R02102, EC 3.1.3.5). Catalysed by 5'-nucleotidase: OY17_07405, OY17_18060; 2',3'-cyclic-nucleotide 2'-phosphodiesterase / 3'-nucleotidase / 5'-nucleotidase: cpdB.
* Deoxyuridine => dUMP. ATP + Deoxyuridine <=> ADP + dUMP (R02099, EC 2.7.1.21). Catalysed by thymidine kinase: OY17_00785.
* dCMP => Deoxycytidine. dCMP + H2O <=> Deoxycytidine + Orthophosphate (R01664, EC 3.1.3.5). Catalysed by 5'-nucleotidase: OY17_07405, OY17_18060; 2',3'-cyclic-nucleotide 2'-phosphodiesterase / 3'-nucleotidase / 5'-nucleotidase: cpdB.
* Deoxycytidine => dCMP. ATP + Deoxycytidine <=> ADP + dCMP (R01666, EC 2.7.1.74). Catalysed by deoxyadenosine/deoxycytidine kinase: OY17_02840.
* dCMP <=> dCDP. ATP + dCMP <=> ADP + dCDP (R01665, EC 2.7.4.25). Catalysed by CMP/dCMP kinase: OY17_13800.
* Deoxycytidine => Deoxyuridine. Deoxycytidine + H2O <=> Deoxyuridine + Ammonia (R02485, EC 3.5.4.5). Catalysed by cytidine deaminase: OY17_15055.
* dTMP => Thymidine. dTMP + H2O <=> Thymidine + Orthophosphate (R01569, EC 3.1.3.5). Catalysed by 5'-nucleotidase: OY17_07405, OY17_18060; 2',3'-cyclic-nucleotide 2'-phosphodiesterase / 3'-nucleotidase / 5'-nucleotidase: cpdB.
* Thymidine => dTMP. ATP + Thymidine <=> ADP + dTMP (R01567, EC 2.7.1.21). Catalysed by thymidine kinase: OY17_00785.
* Thymidine <=> Thymine. Thymidine + Orthophosphate <=> Thymine + 2-Deoxy-D-ribose 1-phosphate (R01570, EC 2.4.2.2). Catalysed by pyrimidine-nucleoside phosphorylase: deoA.
* dTTP => dTMP. dTTP + H2O <=> dTMP + Diphosphate (R11323, EC 3.6.1.-). Catalysed by nucleoside triphosphate pyrophosphatase: OY17_15830.
* Adenosine <=> Adenine. Adenosine + Orthophosphate <=> Adenine + alpha-D-Ribose 1-phosphate (R01561, EC 2.4.2.1). Catalysed by purine-nucleoside phosphorylase: OY17_14070; purine-nucleoside phosphorylase: OY17_12845; purine-nucleoside/S-methyl-5'-thioadenosine phosphorylase / adenosine deaminase: OY17_10670.
* Xanthine => Xanthosine 5'-phosphate. Xanthosine 5'-phosphate + Diphosphate <=> Xanthine + 5-Phospho-alpha-D-ribose 1-diphosphate (R02142, EC 2.4.2.22, 2.4.2.8). Catalysed by hypoxanthine phosphoribosyltransferase: OY17_03145; xanthine phosphoribosyltransferase: OY17_13425.
* Xanthosine 5'-phosphate => Xanthosine. Xanthosine 5'-phosphate + H2O <=> Xanthosine + Orthophosphate (R02719, EC 3.1.3.5). Catalysed by 5'-nucleotidase: OY17_07405, OY17_18060; 2',3'-cyclic-nucleotide 2'-phosphodiesterase / 3'-nucleotidase / 5'-nucleotidase: cpdB.
* Xanthosine <=> Xanthine. Xanthosine + Orthophosphate <=> Xanthine + alpha-D-Ribose 1-phosphate (R02297, EC 2.4.2.1). Catalysed by purine-nucleoside phosphorylase: OY17_14070; purine-nucleoside phosphorylase: OY17_12845.
* UTP => UMP. UTP + H2O <=> UMP + Diphosphate (R00662, EC 3.6.1.-). Catalysed by nucleoside triphosphate pyrophosphatase: OY17_15830.
* CTP => CMP. CTP + H2O <=> CMP + Diphosphate (R00515, EC 3.6.1.-). Catalysed by nucleoside triphosphate pyrophosphatase: OY17_15830.
* XTP => Xanthosine 5'-phosphate. XTP + H2O <=> Xanthosine 5'-phosphate + Diphosphate (R02720, EC 3.6.1.66). Catalysed by XTP/dITP diphosphohydrolase: OY17_16020.
* dIDP <=> dITP. ATP + dIDP <=> ADP + dITP (R03530, EC 2.7.4.6). Catalysed by nucleoside-diphosphate kinase: OY17_13725.
* dITP => 2'-Deoxyinosine 5'-phosphate. dITP + H2O <=> 2'-Deoxyinosine 5'-phosphate + Diphosphate (R03531, EC 3.6.1.66). Catalysed by XTP/dITP diphosphohydrolase: OY17_16020.
* 2'-Deoxyinosine 5'-phosphate => Deoxyinosine. 2'-Deoxyinosine 5'-phosphate + H2O <=> Deoxyinosine + Orthophosphate (R12958, EC 3.1.3.5). Catalysed by 5'-nucleotidase: OY17_07405, OY17_18060; 2',3'-cyclic-nucleotide 2'-phosphodiesterase / 3'-nucleotidase / 5'-nucleotidase: cpdB.
* Deoxyinosine <=> Hypoxanthine. Deoxyinosine + Orthophosphate <=> Hypoxanthine + 2-Deoxy-D-ribose 1-phosphate (R02748, EC 2.4.2.1). Catalysed by purine-nucleoside phosphorylase: OY17_14070; purine-nucleoside phosphorylase: OY17_12845.
* IDP <=> ITP. ATP + IDP <=> ADP + ITP (R00722, EC 2.7.4.6). Catalysed by nucleoside-diphosphate kinase: OY17_13725.
* dAMP <=> dADP. ATP + dAMP <=> ADP + dADP (R01547, EC 2.7.4.3). Catalysed by adenylate kinase: OY17_03560.
* dAMP => Deoxyadenosine. dAMP + H2O <=> Deoxyadenosine + Orthophosphate (R02088, EC 3.1.3.5). Catalysed by 5'-nucleotidase: OY17_07405, OY17_18060; 2',3'-cyclic-nucleotide 2'-phosphodiesterase / 3'-nucleotidase / 5'-nucleotidase: cpdB.
* Deoxyadenosine => dAMP. ATP + Deoxyadenosine <=> ADP + dAMP (R02089, EC 2.7.1.76). Catalysed by deoxyadenosine/deoxycytidine kinase: OY17_02840.
* Deoxyadenosine <=> Adenine. Deoxyadenosine + Orthophosphate <=> Adenine + 2-Deoxy-D-ribose 1-phosphate (R02557, EC 2.4.2.1). Catalysed by purine-nucleoside phosphorylase: OY17_14070; purine-nucleoside phosphorylase: OY17_12845.

## Modules complete in this genome
* Adenine ribonucleotide biosynthesis, IMP => ADP,ATP (M00049)
* Guanine ribonucleotide biosynthesis, IMP => GDP,GTP (M00050)
* Pyrimidine ribonucleotide biosynthesis, UMP => UDP/UTP,CDP/CTP (M00052)
* Deoxyribonucleotide biosynthesis, ADP/GDP/CDP/UDP => dATP/dGTP/dCTP/dUTP (M00053)
* Pyrimidine deoxyribonucleotide biosynthesis, UDP => dTTP (M00938)
